One subsystem of KBase model GCF_000013025.1, a genome-scale metabolic model of Hyphomonas neptunium ATCC 15444: 84 reactions and 15 genes.
The model file names no subsystems; reactions are grouped by the subsystem or pathway that their identifiers have in BiGG, VMH, KEGG or MetaCyc, so a group may be only a fragment of its pathway.

- H2O + 1-Acyl-sn-glycero-3-phosphoethanolamine hexadec-9-enoyl <=> H+ + Glycerophosphoethanolamine + hexadecenoate in the cytosol. Lysophospholipase L1 (2-acylglycerophosphoethanolamine, n-C16:1) (periplasm) (EC 3.1.1.5), encoded by (HNE_RS10340 and HNE_RS02905 and HNE_RS10335) or HNE_RS00490.
- H2O + 2-Acyl-sn-glycero-3-phosphoethanolamine dodecanoyl <=> H+ + Glycerophosphoethanolamine + ddca in the cytosol. Lysophospholipase L2 (2-acylglycerophosphoethanolamine, n-C12:0) (EC 3.1.1.5), encoded by (HNE_RS10340 and HNE_RS02905 and HNE_RS10335) or HNE_RS00490.
- H2O + L-2-Lysophosphatidylethanolamine <=> H+ + Glycerophosphoethanolamine + octadecenoate in the cytosol. Lysophospholipase L1 (2-acylglycerophosphoethanolamine, n-C18:1) (periplasm) (EC 3.1.1.5), encoded by (HNE_RS10340 and HNE_RS02905 and HNE_RS10335) or HNE_RS00490.
- H2O + 2-Acyl-sn-glycero-3-phosphoethanolamine (n-C16:0) <=> H+ + Palmitate + Glycerophosphoethanolamine in the cytosol. Lysophospholipase L2 (2-acylglycerophosphoethanolamine, n-C16:0) (EC 3.1.1.5), encoded by (HNE_RS10340 and HNE_RS02905 and HNE_RS10335) or HNE_RS00490.
- H2O + 1-hexadecanoyl-sn-glycerol 3-phosphate <=> 2 H+ + Glycerol-3-phosphate + Palmitate in the cytosol. Lysophospholipase L1 (2-acylglycerophosphotidate, n-C16:0) (periplasm) (EC 3.1.1.5), encoded by (HNE_RS10340 and HNE_RS02905 and HNE_RS10335) or HNE_RS00490.
- H2O + 2-dodecanoyl-sn-glycerol 3-phosphate <=> 2 H+ + Glycerol-3-phosphate + ddca in the cytosol. Lysophospholipase L2 (2-acylglycerophosphotidate, n-C12:0) (EC 3.1.1.5), encoded by (HNE_RS10340 and HNE_RS02905 and HNE_RS10335) or HNE_RS00490.
- H2O + 1-dodecanoyl-sn-glycerol 3-phosphate <=> H+ + Glycerol-3-phosphate + ddca in the cytosol. Lysophospholipase L1 (2-acylglycerophosphotidate, n-C12:0) (periplasm) (EC 3.1.1.5), encoded by (HNE_RS10340 and HNE_RS02905 and HNE_RS10335) or HNE_RS00490.
- H2O + 2-octadec-11-enoyl-sn-glycerol 3-phosphate <=> 2 H+ + Glycerol-3-phosphate + octadecenoate in the cytosol. Lysophospholipase L2 (2-acylglycerophosphotidate, n-C18:1) (EC 3.1.1.5), encoded by (HNE_RS10340 and HNE_RS02905 and HNE_RS10335) or HNE_RS00490.
- H2O + 1-octadec-11-enoyl-sn-glycerol 3-phosphate <=> 2 H+ + Glycerol-3-phosphate + octadecenoate in the cytosol. Lysophospholipase L1 (2-acylglycerophosphotidate, n-C18:1) (periplasm) (EC 3.1.1.5), encoded by (HNE_RS10340 and HNE_RS02905 and HNE_RS10335) or HNE_RS00490.
- NADP + Glycerol-3-phosphate <=> NADPH + H+ + Glycerone-phosphate in the cytosol. sn-Glycerol-3-phosphate:NADP+ 2-oxidoreductase (EC 1.1.1.94), encoded by HNE_RS04875.
- NAD + Glycerol-3-phosphate <=> NADH + H+ + Glycerone-phosphate in the cytosol. sn-Glycerol-3-phosphate:NAD+ 2-oxidoreductase (EC 1.1.1.8, 1.1.1.94), encoded by HNE_RS04875.
- H+ + Glycerol-3-phosphate + Octadecanoyl-ACP => ACP + 1-octadecanoyl-sn-glycerol 3-phosphate in the cytosol. glycerol-3-phosphate acyltransferase (C18:0) (EC 2.3.1.15), encoded by HNE_RS05765 and HNE_RS10620.
- H2O + 1-octadecanoyl-sn-glycerol 3-phosphate <=> H+ + Glycerol-3-phosphate + ocdca in the cytosol. Lysophospholipase L1 (2-acylglycerophosphotidate, n-C18:0) (periplasm) (EC 3.1.1.5), encoded by (HNE_RS10340 and HNE_RS02905 and HNE_RS10335) or HNE_RS00490.
- Glycerol-3-phosphate + CDP-1,2-dihexadecanoylglycerol <=> CMP + Phosphatidylglycerophosphate dihexadecanoyl in the cytosol. Phosphatidylglycerol synthase (n-C16:0) (EC 2.7.8.5), encoded by HNE_RS02280.
- Glycerol-3-phosphate + CDP-1,2-dioctadec-11-enoylglycerol <=> CMP + Phosphatidylglycerophosphate dioctadec-11-enoyl in the cytosol. Phosphatidylglycerol synthase (n-C18:1) (EC 2.7.8.5), encoded by HNE_RS02280.
- H2O + 2-octadecanoyl-sn-glycerol 3-phosphate <=> 2 H+ + Glycerol-3-phosphate + ocdca in the cytosol. Lysophospholipase L2 (2-acylglycerophosphotidate, n-C18:0) (EC 3.1.1.5), encoded by (HNE_RS10340 and HNE_RS02905 and HNE_RS10335) or HNE_RS00490.
- H2O + 2-hexadec-9-enoyl-sn-glycerol 3-phosphate <=> 2 H+ + Glycerol-3-phosphate + hexadecenoate in the cytosol. Lysophospholipase L2 (2-acylglycerophosphotidate, n-C16:1) (EC 3.1.1.5), encoded by (HNE_RS10340 and HNE_RS02905 and HNE_RS10335) or HNE_RS00490.
- Glycerol-3-phosphate + Dodecanoyl-ACP => ACP + 1-dodecanoyl-sn-glycerol 3-phosphate in the cytosol. glycerol-3-phosphate acyltransferase (C12:0) (EC 2.3.1.15), encoded by HNE_RS05765 and HNE_RS10620.
- H+ + Dodecanoyl-ACP + 1-dodecanoyl-sn-glycerol 3-phosphate => ACP + 1,2-didodecanoyl-sn-glycerol 3-phosphate in the cytosol. 1-tetradecanoyl-sn-glycerol 3-phosphate O-acyltransferase (n-C12:0) (EC 2.3.1.51), encoded by HNE_RS12890.
- CTP + 1,2-didodecanoyl-sn-glycerol 3-phosphate <=> PPi + H+ + CDP-1,2-didodecanoylglycerol in the cytosol. CDP-diacylglycerol synthetase (n-C12:0) (EC 2.7.7.41), encoded by HNE_RS08755.
- Glycerol-3-phosphate + CDP-1,2-didodecanoylglycerol <=> CMP + Phosphatidylglycerophosphate didodecanoyl in the cytosol. Phosphatidylglycerol synthase (n-C12:0) (EC 2.7.8.5), encoded by HNE_RS02280.
- Glycerol-3-phosphate + CDP-1,2-dioctadecanoylglycerol <=> CMP + Phosphatidylglycerophosphate dioctadecanoyl in the cytosol. Phosphatidylglycerol synthase (n-C18:0) (EC 2.7.8.5), encoded by HNE_RS02280.
- H2O + Phosphatidylglycerophosphate dioctadecanoyl => Phosphate + H+ + Phosphatidylglycerol dioctadecanoyl in the cytosol. phosphatidylglycerol phosphate phosphatase (n-C18:0) (EC 3.1.3.27), no gene assigned.
- H2O + 2-hexadecanoyl-sn-glycerol 3-phosphate <=> 2 H+ + Glycerol-3-phosphate + Palmitate in the cytosol. Lysophospholipase L2 (2-acylglycerophosphotidate, n-C16:0) (EC 3.1.1.5), encoded by (HNE_RS10340 and HNE_RS02905 and HNE_RS10335) or HNE_RS00490.
- Glycerol-3-phosphate + Myristoyl-ACP => ACP + 1-tetradecanoyl-sn-glycerol 3-phosphate in the cytosol. glycerol-3-phosphate acyltransferase (C14:0) (EC 2.3.1.15), encoded by HNE_RS05765 and HNE_RS10620.
- H+ + Myristoyl-ACP + 1-tetradecanoyl-sn-glycerol 3-phosphate => ACP + 1,2-ditetradecanoyl-sn-glycerol 3-phosphate in the cytosol. 1-tetradecanoyl-sn-glycerol 3-phosphate O-acyltransferase (n-C14:0) (EC 2.3.1.51), encoded by HNE_RS12890.
- CTP + 1,2-ditetradecanoyl-sn-glycerol 3-phosphate <=> PPi + H+ + CDP-1,2-ditetradecanoylglycerol in the cytosol. CDP-diacylglycerol synthetase (n-C14:0) (EC 2.7.7.41), encoded by HNE_RS08755.
- Glycerol-3-phosphate + CDP-1,2-ditetradecanoylglycerol <=> CMP + Phosphatidylglycerophosphate ditetradecanoyl in the cytosol. Phosphatidylglycerol synthase (n-C14:0) (EC 2.7.8.5), encoded by HNE_RS02280.
- H2O + 1-tetradecanoyl-sn-glycerol 3-phosphate <=> H+ + Glycerol-3-phosphate + Myristic acid in the cytosol. Lysophospholipase L1 (2-acylglycerophosphotidate, n-C14:0) (periplasm) (EC 3.1.1.5), encoded by (HNE_RS10340 and HNE_RS02905 and HNE_RS10335) or HNE_RS00490.
- 2 H+ + Glycerol-3-phosphate + Octadecenoyl-ACP => ACP + 1-octadec-11-enoyl-sn-glycerol 3-phosphate in the cytosol. glycerol-3-phosphate acyltransferase (C18:1) (EC 2.3.1.15), encoded by HNE_RS05765 and HNE_RS10620.
- H+ + Octadecenoyl-ACP + 1-octadec-11-enoyl-sn-glycerol 3-phosphate => ACP + 1,2-dioctadec-11-enoyl-sn-glycerol 3-phosphate in the cytosol. 1-octadec-7-enoyl-sn-glycerol 3-phosphate O-acyltransferase (n-C18:1) (EC 2.3.1.51), encoded by HNE_RS12890.
- CTP + 1,2-dioctadec-11-enoyl-sn-glycerol 3-phosphate <=> PPi + H+ + CDP-1,2-dioctadec-11-enoylglycerol in the cytosol. CDP-diacylglycerol synthetase (n-C18:1) (EC 2.7.7.41), encoded by HNE_RS08755.
- Glycerol-3-phosphate + CDP-1,2-ditetradec-7-enoylglycerol <=> CMP + Phosphatidylglycerophosphate ditetradec-7-enoyl in the cytosol. Phosphatidylglycerol synthase (n-C14:1) (EC 2.7.8.5), encoded by HNE_RS02280.
- H2O + 2-tetradecanoyl-sn-glycerol 3-phosphate <=> 2 H+ + Glycerol-3-phosphate + Myristic acid in the cytosol. Lysophospholipase L2 (2-acylglycerophosphotidate, n-C14:0) (EC 3.1.1.5), encoded by (HNE_RS10340 and HNE_RS02905 and HNE_RS10335) or HNE_RS00490.
- 2 H+ + Glycerol-3-phosphate + Tetradecenoyl-ACP => ACP + 1-tetradec-7-enoyl-sn-glycerol 3-phosphate in the cytosol. glycerol-3-phosphate acyltransferase (C14:1) (EC 2.3.1.15), encoded by HNE_RS05765 and HNE_RS10620.
- H2O + 1-tetradec-7-enoyl-sn-glycerol 3-phosphate => 2 H+ + Glycerol-3-phosphate + tetradecenoate in the cytosol. Lysophospholipase L1 (2-acylglycerophosphotidate, n-C14:1) (periplasm) (EC 3.1.1.5), encoded by (HNE_RS10340 and HNE_RS02905 and HNE_RS10335) or HNE_RS00490.
- 2 H+ + Glycerol-3-phosphate + Hexadecenoyl-ACP => ACP + 1-hexadec-9-enoyl-sn-glycerol 3-phosphate in the cytosol. glycerol-3-phosphate acyltransferase (C16:1) (EC 2.3.1.15), encoded by HNE_RS05765 and HNE_RS10620.
- H+ + Hexadecenoyl-ACP + 1-hexadec-9-enoyl-sn-glycerol 3-phosphate => ACP + 1,2-dihexadec-9-enoyl-sn-glycerol 3-phosphate in the cytosol. 1-hexadec-7-enoyl-sn-glycerol 3-phosphate O-acyltransferase (n-C16:1) (EC 2.3.1.51), encoded by HNE_RS12890.
- CTP + 1,2-dihexadec-9-enoyl-sn-glycerol 3-phosphate <=> PPi + H+ + CDP-1,2-dihexadec-9-enoylglycerol in the cytosol. CDP-diacylglycerol synthetase (n-C16:1) (EC 2.7.7.41), encoded by HNE_RS08755.
- Glycerol-3-phosphate + CDP-1,2-dihexadec-9-enoylglycerol <=> CMP + Phosphatidylglycerophosphate dihexadec-9-enoyl in the cytosol. Phosphatidylglycerol synthase (n-C16:1) (EC 2.7.8.5), encoded by HNE_RS02280.
- H2O + 1-hexadec-9-enoyl-sn-glycerol 3-phosphate <=> 2 H+ + Glycerol-3-phosphate + hexadecenoate in the cytosol. Lysophospholipase L1 (2-acylglycerophosphotidate, n-C16:1) (periplasm) (EC 3.1.1.5), encoded by (HNE_RS10340 and HNE_RS02905 and HNE_RS10335) or HNE_RS00490.
- 2 H+ + Glycerol-3-phosphate + Palmitoyl-ACP => ACP + 1-hexadecanoyl-sn-glycerol 3-phosphate in the cytosol. glycerol-3-phosphate acyltransferase (C16:0) (EC 2.3.1.15), encoded by HNE_RS05765 and HNE_RS10620.
- H+ + Palmitoyl-ACP + 1-hexadecanoyl-sn-glycerol 3-phosphate => ACP + 1,2-dihexadecanoyl-sn-glycerol 3-phosphate in the cytosol. 1-hexadecanoyl-sn-glycerol 3-phosphate O-acyltransferase (n-C16:0) (EC 2.3.1.51), encoded by HNE_RS12890.
- CTP + 1,2-dihexadecanoyl-sn-glycerol 3-phosphate <=> PPi + H+ + CDP-1,2-dihexadecanoylglycerol in the cytosol. CDP-diacylglycerol synthetase (n-C16:0) (EC 2.7.7.41), encoded by HNE_RS08755.
- H2O + 1-Acyl-sn-glycero-3-phosphoglycerol hexadec-9-enoyl <=> H+ + Glycerophosphoglycerol + hexadecenoate in the cytosol. Lysophospholipase L1 (2-acylglycerophosphoglycerol, n-C16:1) (periplasm) (EC 3.1.1.5), encoded by (HNE_RS10340 and HNE_RS02905 and HNE_RS10335) or HNE_RS00490.
- H2O + Glycerophosphoglycerol => H+ + Glycerol-3-phosphate + Glycerol in the cytosol. Glycerophosphodiester phosphodiesterase (Glycerophosphoglycerol) (EC 3.1.4.46), encoded by HNE_RS04130 and HNE_RS04490 and HNE_RS11905 and HNE_RS11315.
- H2O + 2-Acyl-sn-glycero-3-phosphoglycerol dodecanoyl <=> H+ + ddca + Glycerophosphoglycerol in the cytosol. Lysophospholipase L2 (2-acylglycerophosphoglycerol, n-C12:0) (EC 3.1.1.5), encoded by (HNE_RS10340 and HNE_RS02905 and HNE_RS10335) or HNE_RS00490.
- H2O + 1-Acyl-sn-glycero-3-phosphoethanolamine dodecanoyl <=> H+ + Glycerophosphoethanolamine + ddca in the cytosol. Lysophospholipase L1 (2-acylglycerophosphoethanolamine, n-C12:0) (periplasm) (EC 3.1.1.5), encoded by (HNE_RS10340 and HNE_RS02905 and HNE_RS10335) or HNE_RS00490.
- H2O + 2-Acyl-sn-glycero-3-phosphoethanolamine octadec-11-enoyl <=> H+ + Glycerophosphoethanolamine + octadecenoate in the cytosol. Lysophospholipase L2 (2-acylglycerophosphoethanolamine, n-C18:1) (EC 3.1.1.5), encoded by (HNE_RS10340 and HNE_RS02905 and HNE_RS10335) or HNE_RS00490.
- H2O + 2-Acyl-sn-glycero-3-phosphoethanolamine tetradecanoyl <=> H+ + Glycerophosphoethanolamine + Myristic acid in the cytosol. Lysophospholipase L2 (2-acylglycerophosphoethanolamine, n-C14:0) (EC 3.1.1.5), encoded by (HNE_RS10340 and HNE_RS02905 and HNE_RS10335) or HNE_RS00490.
- H2O + 2-Acyl-sn-glycero-3-phosphoethanolamine (n-C18:0) <=> H+ + Glycerophosphoethanolamine + ocdca in the cytosol. Lysophospholipase L2 (2-acylglycerophosphoethanolamine, n-C18:0) (EC 3.1.1.5), encoded by (HNE_RS10340 and HNE_RS02905 and HNE_RS10335) or HNE_RS00490.
- H2O + 1-Acyl-sn-glycero-3-phosphoethanolamine tetradecanoyl <=> H+ + Glycerophosphoethanolamine + Myristic acid in the cytosol. Lysophospholipase L1 (2-acylglycerophosphoethanolamine, n-C14:0) (periplasm) (EC 3.1.1.5), encoded by (HNE_RS10340 and HNE_RS02905 and HNE_RS10335) or HNE_RS00490.
- H2O + Glycerophosphoethanolamine => H+ + Glycerol-3-phosphate + Aminoethanol in the cytosol. sn-Glycero-3-phosphoethanolamine glycerophosphohydrolase (EC 3.1.4.2, 3.1.4.46), encoded by HNE_RS04130 and HNE_RS04490 and HNE_RS11905 and HNE_RS11315.
- H2O + 1-Acyl-sn-glycero-3-phosphoethanolamine hexadecanoyl <=> H+ + Palmitate + Glycerophosphoethanolamine in the cytosol. Lysophospholipase L1 (2-acylglycerophosphoethanolamine, n-C16:0) (periplasm) (EC 3.1.1.5), encoded by (HNE_RS10340 and HNE_RS02905 and HNE_RS10335) or HNE_RS00490.
- H2O + 1-Acyl-sn-glycero-3-phosphoglycerol hexadecanoyl <=> H+ + Palmitate + Glycerophosphoglycerol in the cytosol. Lysophospholipase L1 (2-acylglycerophosphoglycerol, n-C16:0) (periplasm) (EC 3.1.1.5), encoded by (HNE_RS10340 and HNE_RS02905 and HNE_RS10335) or HNE_RS00490.
- H2O + 2-Acyl-sn-glycero-3-phosphoglycerol hexadecanoyl <=> H+ + Palmitate + Glycerophosphoglycerol in the cytosol. Lysophospholipase L2 (2-acylglycerophosphoglycerol, n-C16:0) (EC 3.1.1.5), encoded by (HNE_RS10340 and HNE_RS02905 and HNE_RS10335) or HNE_RS00490.
- H2O + 1-Acyl-sn-glycero-3-phosphoglycerol octadecanoyl <=> H+ + ocdca + Glycerophosphoglycerol in the cytosol. Lysophospholipase L1 (2-acylglycerophosphoglycerol, n-C18:0) (periplasm) (EC 3.1.1.5), encoded by (HNE_RS10340 and HNE_RS02905 and HNE_RS10335) or HNE_RS00490.
- H2O + 2-Acyl-sn-glycero-3-phosphoglycerol octadecanoyl <=> H+ + ocdca + Glycerophosphoglycerol in the cytosol. Lysophospholipase L2 (2-acylglycerophosphoglycerol, n-C18:0) (EC 3.1.1.5), encoded by (HNE_RS10340 and HNE_RS02905 and HNE_RS10335) or HNE_RS00490.
- H2O + 1-Acyl-sn-glycero-3-phosphoglycerol tetradec-7-enoyl <=> H+ + Glycerophosphoglycerol + tetradecenoate in the cytosol. Lysophospholipase L1 (2-acylglycerophosphoglycerol, n-C14:1) (periplasm) (EC 3.1.1.5), encoded by (HNE_RS10340 and HNE_RS02905 and HNE_RS10335) or HNE_RS00490.
- H2O + 2-Acyl-sn-glycero-3-phosphoglycerol tetradecanoyl <=> H+ + Glycerophosphoglycerol + Myristic acid in the cytosol. Lysophospholipase L2 (2-acylglycerophosphoglycerol, n-C14:0) (EC 3.1.1.5), encoded by (HNE_RS10340 and HNE_RS02905 and HNE_RS10335) or HNE_RS00490.
- H2O + 2-Acyl-sn-glycero-3-phosphoglycerol octadec-11-enoyl <=> H+ + Glycerophosphoglycerol + octadecenoate in the cytosol. Lysophospholipase L2 (2-acylglycerophosphoglycerol, n-C18:1) (EC 3.1.1.5), encoded by (HNE_RS10340 and HNE_RS02905 and HNE_RS10335) or HNE_RS00490.
- H2O + 1-Acyl-sn-glycero-3-phosphoglycerol dodecanoyl <=> H+ + ddca + Glycerophosphoglycerol in the cytosol. Lysophospholipase L1 (2-acylglycerophosphoglycerol, n-C12:0) (periplasm) (EC 3.1.1.5), encoded by (HNE_RS10340 and HNE_RS02905 and HNE_RS10335) or HNE_RS00490.
- H2O + 1-Acyl-sn-glycero-3-phosphoglycerol tetradecanoyl <=> H+ + Glycerophosphoglycerol + Myristic acid in the cytosol. Lysophospholipase L1 (2-acylglycerophosphoglycerol, n-C14:0) (periplasm) (EC 3.1.1.5), encoded by (HNE_RS10340 and HNE_RS02905 and HNE_RS10335) or HNE_RS00490.
- H2O + 1-Acyl-sn-glycero-3-phosphoglycerol octadec-11-enoyl <=> H+ + Glycerophosphoglycerol + octadecenoate in the cytosol. Lysophospholipase L1 (2-acylglycerophosphoglycerol, n-C18:1) (periplasm) (EC 3.1.1.5), encoded by (HNE_RS10340 and HNE_RS02905 and HNE_RS10335) or HNE_RS00490.
- H2O + 2-Acyl-sn-glycero-3-phosphoglycerol hexadec-9-enoyl <=> H+ + Glycerophosphoglycerol + hexadecenoate in the cytosol. Lysophospholipase L2 (2-acylglycerophosphoglycerol, n-C16:1) (EC 3.1.1.5), encoded by (HNE_RS10340 and HNE_RS02905 and HNE_RS10335) or HNE_RS00490.
- H2O + 2-Acyl-sn-glycero-3-phosphoethanolamine hexadec-9-enoyl <=> H+ + Glycerophosphoethanolamine + hexadecenoate in the cytosol. Lysophospholipase L2 (2-acylglycerophosphoethanolamine, n-C16:1) (EC 3.1.1.5), encoded by (HNE_RS10340 and HNE_RS02905 and HNE_RS10335) or HNE_RS00490.
- H2O + 1-Acyl-sn-glycero-3-phosphoethanolamine tetradec-7-enoyl <=> H+ + Glycerophosphoethanolamine + tetradecenoate in the cytosol. Lysophospholipase L1 (2-acylglycerophosphoethanolamine, n-C14:1) (periplasm) (EC 3.1.1.5), encoded by (HNE_RS10340 and HNE_RS02905 and HNE_RS10335) or HNE_RS00490.
- H+ + Tetradecenoyl-ACP + 1-tetradec-7-enoyl-sn-glycerol 3-phosphate => ACP + 1,2-ditetradec-7-enoyl-sn-glycerol 3-phosphate in the cytosol. 1-tetradec-7-enoyl-sn-glycerol 3-phosphate O-acyltransferase (n-C14:1) (EC 2.3.1.51), encoded by HNE_RS12890.
- CTP + 1,2-ditetradec-7-enoyl-sn-glycerol 3-phosphate <=> PPi + H+ + CDP-1,2-ditetradec-7-enoylglycerol in the cytosol. CDP-diacylglycerol synthetase (n-C14:1) (EC 2.7.7.41), encoded by HNE_RS08755.
- 2 H+ + Octadecanoyl-ACP + 1-octadecanoyl-sn-glycerol 3-phosphate => ACP + 1,2-dioctadecanoyl-sn-glycerol 3-phosphate in the cytosol. 1-octadecanoyl-sn-glycerol 3-phosphate O-acyltransferase (n-C18:0) (EC 2.3.1.51), encoded by HNE_RS12890.
- CTP + 1,2-dioctadecanoyl-sn-glycerol 3-phosphate <=> PPi + H+ + CDP-1,2-dioctadecanoylglycerol in the cytosol. CDP-diacylglycerol synthetase (n-C18:0) (EC 2.7.7.41), encoded by HNE_RS08755.
- L-Serine + CDP-1,2-dioctadecanoylglycerol => CMP + 2 H+ + phosphatidylserine dioctadecanoyl in the cytosol. Phosphatidylserine syntase (n-C18:0) (EC 2.7.8.8), no gene assigned.
- 2 H+ + phosphatidylserine dioctadecanoyl <=> CO2 + phosphatidylethanolamine dioctadecanoyl in the cytosol. Phosphatidylserine decarboxylase (n-C18:0) (EC 4.1.1.65), encoded by HNE_RS17845.
- 2 H+ + phosphatidylserine ditetradecanoyl <=> CO2 + phosphatidylethanolamine ditetradecanoyl in the cytosol. Phosphatidylserine decarboxylase (n-C14:0) (EC 4.1.1.65), encoded by HNE_RS17845.
- H2O + Glycerophosphocholine => H+ + Glycerol-3-phosphate + Choline in the cytosol. sn-Glycero-3-phosphocholine glycerophosphohydrolase (EC 3.1.4.2, 3.1.4.46), encoded by HNE_RS04130 and HNE_RS04490 and HNE_RS11905 and HNE_RS11315.
- 2 H+ + phosphatidylserine didodecanoyl <=> CO2 + phosphatidylethanolamine didodecanoyl in the cytosol. Phosphatidylserine decarboxylase (n-C12:0) (EC 4.1.1.65), encoded by HNE_RS17845.
- 2 H+ + phosphatidylserine dihexadec-9-enoyl <=> CO2 + phosphatidylethanolamine dihexadec-9enoyl in the cytosol. Phosphatidylserine decarboxylase (n-C16:1) (EC 4.1.1.65), encoded by HNE_RS17845.
- H2O + 2-Acyl-sn-glycero-3-phosphoglycerol tetradec-7-enoyl => H+ + Glycerophosphoglycerol + tetradecenoate in the cytosol. Lysophospholipase L2 (2-acylglycerophosphoglycerol, n-C14:1) (EC 3.1.1.5), encoded by (HNE_RS10340 and HNE_RS02905 and HNE_RS10335) or HNE_RS00490.
- 2 H+ + phosphatidylserine dihexadecanoyl <=> CO2 + phosphatidylethanolamine dihexadecanoyl in the cytosol. Phosphatidylserine decarboxylase (n-C16:0) (EC 4.1.1.65), encoded by HNE_RS17845.
- H2O + 2-Acyl-sn-glycero-3-phosphoethanolamine tetradec-7-enoyl => H+ + Glycerophosphoethanolamine + tetradecenoate in the cytosol. Lysophospholipase L2 (2-acylglycerophosphoethanolamine, n-C14:1) (EC 3.1.1.5), encoded by (HNE_RS10340 and HNE_RS02905 and HNE_RS10335) or HNE_RS00490.
- H2O + H+ + L-2-Lysophosphatidylethanolamine => Glycerophosphoethanolamine + ocdca in the cytosol. Lysophospholipase L1 (2-acylglycerophosphoethanolamine, n-C18:0) (periplasm) (EC 3.1.1.5), encoded by (HNE_RS10340 and HNE_RS02905 and HNE_RS10335) or HNE_RS00490.
- 2 H+ + phosphatidylserine ditetradec-7-enoyl <=> CO2 + phosphatidylethanolamine ditetradec-7-enoyl in the cytosol. Phosphatidylserine decarboxylase (n-C14:1) (EC 4.1.1.65), encoded by HNE_RS17845.
- H2O + 2-tetradec-7-enoyl-sn-glycerol 3-phosphate => 2 H+ + Glycerol-3-phosphate + tetradecenoate in the cytosol. Lysophospholipase L2 (2-acylglycerophosphotidate, n-C14:1) (EC 3.1.1.5), encoded by (HNE_RS10340 and HNE_RS02905 and HNE_RS10335) or HNE_RS00490.
- 2 H+ + phosphatidylserine dioctadec-11-enoyl <=> CO2 + phosphatidylethanolamine dioctadec-11-enoyl in the cytosol. Phosphatidylserine decarboxylase (n-C18:1) (EC 4.1.1.65), encoded by HNE_RS17845.

Genes: HNE_RS10340, HNE_RS02905, HNE_RS10335, HNE_RS00490, HNE_RS12890, HNE_RS08755, HNE_RS04130, HNE_RS04490, HNE_RS11905, HNE_RS11315, HNE_RS17845, HNE_RS04875, HNE_RS05765, HNE_RS10620, HNE_RS02280

Subsystem: Glycerophospholipid metabolism